One subsystem of P3_G12 (Mvgnu/glyclact), a genome-scale metabolic model of an organism or community that the file does not name: 5 reactions and 3 genes.
The model file names no subsystems; reactions are grouped by the subsystem or pathway that their identifiers have in BiGG, VMH, KEGG or MetaCyc, so a group may be only a fragment of its pathway.

1. Cadmium  Cd2  transport out via proton antiport  cytosolexternal
   Cadmium [cytosol] + H+ [periplasm] → Cadmium [extracellular space] + H+ [cytosol]
   Genes: LHLLFIHP_00260

2. Cadmium  Cd2  transport out via proton antiport  periplasmexternal
   Cadmium [periplasm] + H+ [periplasm] → Cadmium [extracellular space] + H+ [cytosol]
   Genes: LHLLFIHP_00260

3. Copper  Cu2  transport out via proton antiport  periplasm
   Copper [cytosol] + H+ [periplasm] + Potassium [periplasm] → Copper [periplasm] + H+ [cytosol] + Potassium [cytosol]
   Genes: LHLLFIHP_00081

4. Zinc  Zn2  transport out via proton antiport  cytosolexternal
   H+ [periplasm] + Zinc [cytosol] → H+ [cytosol] + Zinc [extracellular space]
   Genes: LHLLFIHP_00260 or LHLLFIHP_02031

5. Zinc  Zn2  transport out via proton antiport  periplasmexternal
   H+ [periplasm] + Zinc [periplasm] → H+ [cytosol] + Zinc [extracellular space]
   Genes: LHLLFIHP_00260 or LHLLFIHP_02031

Genes: LHLLFIHP_00260, LHLLFIHP_00081, LHLLFIHP_02031

Subsystem: Heavy Metal Tolerance